Lipoic acid metabolism in Micromonospora aurantiaca (strain ATCC 27029 / DSM 43813 / JCM 10878 / NBRC 16125 / INA 9442)
Subsystem of Path2Models BMID000000141622, a genome-scale metabolic model of Micromonospora aurantiaca (strain ATCC 27029 / DSM 43813 / JCM 10878 / NBRC 16125 / INA 9442). It holds 4 reactions and 2 genes.
The model assigns no subsystems; reactions are grouped by the KEGG pathway of their KEGG reaction, so a group may be only a fragment of its pathway. Arrows are two-way because the pipeline did not curate directions.

1. protein N6-(octanoyl)lysine:sulfur sulfurtransferase (MNXR60506_i), EC 2.8.1.8
   2 5'-deoxyadenosine + 2 L-methionine zwitterion + a [lipoyl-carrier protein] N6-lipoyl-L-lysine <=> 2 S-adenosyl-L-methionine + Protein N6-(octanoyl)lysine + 2 a sulfur acceptor  (intracellular)
   Genes: Micau_4615

2. octanoyl-[acp]:protein N6-octanoyltransferase (MNXR48828_i), EC 2.3.1.181
   apoprotein + octanoyl-[acyl-carrier protein] <=> Protein N6-(octanoyl)lysine + holo-[acyl-carrier protein]  (intracellular)
   Genes: Micau_4612

3. lipoyl-[acp]:protein N6-lipoyltransferase (MNXR60508_i), EC 2.3.1.181
   holo-[acyl-carrier protein] + a [lipoyl-carrier protein] N6-lipoyl-L-lysine <=> Lipoyl-[acp] + apoprotein  (intracellular)
   Genes: Micau_4612

4. octanoyl-[acp]:sulfur sulfurtransferase (MNXR60507_i), EC 2.8.1.8
   2 5'-deoxyadenosine + 2 L-methionine zwitterion + Lipoyl-[acp] <=> 2 S-adenosyl-L-methionine + 2 a sulfur acceptor + octanoyl-[acyl-carrier protein]  (intracellular)
   Genes: Micau_4615

Genes: Micau_4615, Micau_4612